# Selenocompound metabolism - Escherichia coli O44:H18 042 (EAEC)
KEGG pathway elo00450
Organism: Escherichia coli O44:H18 042 (EAEC) (Prokaryotes > Bacteria > Enterobacteria > Escherichia)
Derived from the reference map by orthology, which does not show that the pathway is active here.
Class: Metabolism > Metabolism of other amino acids

[Reactions]
  L-Selenocysteine => L-Alanine + Hydrogen selenide. L-Selenocysteine + Reduced acceptor <=> Hydrogen selenide + L-Alanine + Acceptor (R03599, EC 4.4.1.16). Catalysed by cysteine desulfurase / selenocysteine lyase: sufS (EC042_1847).
  Hydrogen selenide => Selenophosphoric acid. ATP + Hydrogen selenide + H2O <=> AMP + Selenophosphoric acid + Orthophosphate (R03595, EC 2.7.9.3). Catalysed by selenide, water dikinase: selD (EC042_1930).
  L-Seryl-tRNA(Sec) + Selenophosphoric acid => L-Selenocysteinyl-tRNA(Sec). L-Seryl-tRNA(Sec) + Selenophosphoric acid <=> L-Selenocysteinyl-tRNA(Sec) + Orthophosphate (R08219, EC 2.9.1.1). Catalysed by L-seryl-tRNA(Ser) seleniumtransferase: selA (EC042_3902).
  Selenate => Adenylyl selenate. ATP + Selenate <=> Diphosphate + Adenylyl selenate (R04929, EC 2.7.7.4). Catalysed by sulfate adenylyltransferase subunit 1: cysN (EC042_2945); sulfate adenylyltransferase subunit 2: cysD (EC042_2946).
  L-Selenocysteine => L-Selenocystathionine. O-Phosphorylhomoserine + L-Selenocysteine <=> L-Selenocystathionine + Orthophosphate (R04944, EC 2.5.1.48). Catalysed by cystathionine gamma-synthase: metB (EC042_4313).
  L-Selenocystathionine => Selenohomocysteine. L-Selenocystathionine + H2O <=> Selenohomocysteine + Ammonia + Pyruvate (R04941, EC 4.4.1.13). Catalysed by cysteine-S-conjugate beta-lyase: metC (EC042_3297); cysteine-S-conjugate beta-lyase: malY (EC042_1790).
  Selenohomocysteine => L-Selenomethionine. Selenohomocysteine + 5-Methyltetrahydropteroyltri-L-glutamate <=> L-Selenomethionine + Tetrahydropteroyltri-L-glutamate (R09365, EC 2.1.1.13, 2.1.1.14). Catalysed by 5-methyltetrahydrofolate--homocysteine methyltransferase: metH (EC042_4381); 5-methyltetrahydropteroyltriglutamate--homocysteine methyltransferase: metE (EC042_4209).
  L-Selenomethionine => Selenomethionyl-tRNA(Met). ATP + L-Selenomethionine + tRNA(Met) <=> AMP + Diphosphate + Selenomethionyl-tRNA(Met) (R04773, EC 6.1.1.10). Catalysed by methionyl-tRNA synthetase: metG (EC042_2346).
  L-Selenocysteine => L-Selenocystathionine. O-Succinyl-L-homoserine + L-Selenocysteine <=> L-Selenocystathionine + Succinate (R04946, EC 2.5.1.48). Catalysed by cystathionine gamma-synthase: metB.
  Selenate => Selenite. Selenite + H2O + Ferricytochrome c <=> Selenate + Ferrocytochrome c (R07229, EC 1.97.1.9). Catalysed by Tat-targeted selenate reductase subunit YnfE: EC042_1734; Tat-targeted selenate reductase subunit YnfF: EC042_1735; putative selenate reductase: EC042_3089; putative selenate reductase FAD-binding subunit: EC042_3091.
  Selenite => Hydrogen selenide. Hydrogen selenide + 3 NADP+ + 3 H2O <=> Selenite + 3 NADPH + 5 H+ (R03596, EC 1.8.1.9). Catalysed by thioredoxin reductase (NADPH): trxB (EC042_0980).
  Methylselenic acid => Methaneselenol. 2 NADPH + 2 H+ + Methylselenic acid <=> 2 NADP+ + 2 H2O + Methaneselenol (R09372, EC 1.8.1.9). Catalysed by thioredoxin reductase (NADPH): trxB.
